A KEGG organism pathway
Organism: Rhodanobacter thiooxydans (Prokaryotes > Bacteria > other Gammaproteobacteria > Rhodanobacter) (part 3 of 8)
Projected from a reference pathway through KEGG orthologs, so not all of it need apply to this organism.

[Reaction sequence 17]
5. 2-Phospho-4-(cytidine 5'-diphospho)-2-C-methyl-D-erythritol <=> 2-C-Methyl-D-erythritol 2,4-cyclodiphosphate. 2-Phospho-4-(cytidine 5'-diphospho)-2-C-methyl-D-erythritol <=> 2-C-Methyl-D-erythritol 2,4-cyclodiphosphate + CMP (R05637, EC 4.6.1.12). Catalysed by 2-C-methyl-D-erythritol 2,4-cyclodiphosphate synthase: ispF (LRK53_12290).
6. 2-C-Methyl-D-erythritol 2,4-cyclodiphosphate <=> 1-Hydroxy-2-methyl-2-butenyl 4-diphosphate. 2-C-Methyl-D-erythritol 2,4-cyclodiphosphate + 2 Reduced ferredoxin <=> 1-Hydroxy-2-methyl-2-butenyl 4-diphosphate + H2O + 2 Oxidized ferredoxin (R08689, EC 1.17.7.1). Catalysed by (E)-4-hydroxy-3-methylbut-2-enyl-diphosphate synthase: ispG (LRK53_11775). Alternatively: 1-Hydroxy-2-methyl-2-butenyl 4-diphosphate + H2O + Oxidized flavodoxin <=> 2-C-Methyl-D-erythritol 2,4-cyclodiphosphate + Reduced flavodoxin (R10859, EC 1.17.7.3). Catalysed by (E)-4-hydroxy-3-methylbut-2-enyl-diphosphate synthase: ispG.
7. 1-Hydroxy-2-methyl-2-butenyl 4-diphosphate <=> Isopentenyl diphosphate. 1-Hydroxy-2-methyl-2-butenyl 4-diphosphate + 2 Reduced ferredoxin + 2 H+ <=> Isopentenyl diphosphate + 2 Oxidized ferredoxin + H2O (R05884, EC 1.17.7.4). Catalysed by 4-hydroxy-3-methylbut-2-en-1-yl diphosphate reductase: ispH (LRK53_07750).
8. Isopentenyl diphosphate <=> Dimethylallyl diphosphate (R01123, EC 5.3.3.2). Catalysed by isopentenyl-diphosphate Delta-isomerase: idi (LRK53_02340).

[Reaction sequence 18]
1. ADP <=> dADP. dADP + Thioredoxin disulfide + H2O <=> Thioredoxin + ADP (R02017, EC 1.17.4.1). Catalysed by ribonucleoside-diphosphate reductase alpha chain: LRK53_08445, LRK53_17715; ribonucleoside-diphosphate reductase beta chain: LRK53_03355, LRK53_08440.
2. dADP <=> dATP. ATP + dADP <=> ADP + dATP (R01137, EC 2.7.4.6). Catalysed by nucleoside-diphosphate kinase: ndk (LRK53_11200).
3. New starting compound: GDP <=> dGDP. dGDP + Thioredoxin disulfide + H2O <=> GDP + Thioredoxin (R02019, EC 1.17.4.1). Catalysed by ribonucleoside-diphosphate reductase alpha chain: LRK53_08445, LRK53_17715; ribonucleoside-diphosphate reductase beta chain: LRK53_03355, LRK53_08440.
4. dGDP <=> dGTP. ATP + dGDP <=> ADP + dGTP (R01857, EC 2.7.4.6). Catalysed by nucleoside-diphosphate kinase: ndk.
5. New starting compound: CDP <=> dCDP. dCDP + Thioredoxin disulfide + H2O <=> Thioredoxin + CDP (R02024, EC 1.17.4.1). Catalysed by ribonucleoside-diphosphate reductase alpha chain: LRK53_08445, LRK53_17715; ribonucleoside-diphosphate reductase beta chain: LRK53_03355, LRK53_08440.
6. dCDP <=> dCTP. ATP + dCDP <=> ADP + dCTP (R02326, EC 2.7.4.6). Catalysed by nucleoside-diphosphate kinase: ndk.
7. New starting compound: UDP <=> dUDP. dUDP + Thioredoxin disulfide + H2O <=> Thioredoxin + UDP (R02018, EC 1.17.4.1). Catalysed by ribonucleoside-diphosphate reductase alpha chain: LRK53_08445, LRK53_17715; ribonucleoside-diphosphate reductase beta chain: LRK53_03355, LRK53_08440.
8. dUDP <=> dUTP. ATP + dUDP <=> ADP + dUTP (R02331, EC 2.7.4.6). Catalysed by nucleoside-diphosphate kinase: ndk.

[Reaction sequence 19]
1. L-Glutamyl-tRNA(Glu) <=> (S)-4-Amino-5-oxopentanoate. Reaction R04109 (hemA), as in step 2 of reaction sequence 10.
2. (S)-4-Amino-5-oxopentanoate <=> 5-Aminolevulinate. Reaction R02272 (hemL), as in step 3 of reaction sequence 10.
3. 5-Aminolevulinate <=> Porphobilinogen. Reaction R00036 (hemB), as in step 4 of reaction sequence 10.
4. Porphobilinogen <=> Hydroxymethylbilane. Reaction R00084 (hemC), as in step 5 of reaction sequence 10.
5. Hydroxymethylbilane <=> Uroporphyrinogen III. Reaction R03165 (LRK53_01535), as in step 6 of reaction sequence 10.
6. Uroporphyrinogen III <=> Precorrin 2. 2 S-Adenosyl-L-methionine + Uroporphyrinogen III <=> 2 S-Adenosyl-L-homocysteine + Precorrin 2 (R03194, EC 2.1.1.107). Catalysed by uroporphyrin-III C-methyltransferase / precorrin-2 dehydrogenase / sirohydrochlorin ferrochelatase: cysG (LRK53_09200); uroporphyrin-III C-methyltransferase: LRK53_01540.
7. Precorrin 2 <=> Sirohydrochlorin. Precorrin 2 + NAD+ <=> Sirohydrochlorin + NADH + H+ (R03947, EC 1.3.1.76). Catalysed by uroporphyrin-III C-methyltransferase / precorrin-2 dehydrogenase / sirohydrochlorin ferrochelatase: cysG.
8. Sirohydrochlorin <=> Siroheme. Siroheme + 2 H+ <=> Fe2+ + Sirohydrochlorin (R02864, EC 4.99.1.4). Catalysed by uroporphyrin-III C-methyltransferase / precorrin-2 dehydrogenase / sirohydrochlorin ferrochelatase: cysG.

[Reaction sequence 20]
1. L-Glutamate <=> N-Acetyl-L-glutamate. Acetyl-CoA + L-Glutamate <=> CoA + N-Acetyl-L-glutamate (R00259, EC 2.3.1.1). Catalysed by bifunctional N-acetylglutamate synthase/kinase: LRK53_07555.
2. N-Acetyl-L-glutamate <=> N-Acetyl-L-glutamate 5-phosphate. ATP + N-Acetyl-L-glutamate <=> ADP + N-Acetyl-L-glutamate 5-phosphate (R02649, EC 2.7.2.8). Catalysed by bifunctional N-acetylglutamate synthase/kinase: LRK53_07555.
3. N-Acetyl-L-glutamate 5-phosphate <=> N-Acetyl-L-glutamate 5-semialdehyde. N-Acetyl-L-glutamate 5-semialdehyde + Orthophosphate + NADP+ <=> N-Acetyl-L-glutamate 5-phosphate + NADPH + H+ (R03443, EC 1.2.1.38). Catalysed by N-acetyl-gamma-glutamyl-phosphate reductase: argC (LRK53_07560).
4. N-Acetyl-L-glutamate 5-semialdehyde <=> N-Acetylornithine. N-Acetylornithine + 2-Oxoglutarate <=> N-Acetyl-L-glutamate 5-semialdehyde + L-Glutamate (R02283, EC 2.6.1.11). Catalysed by acetylornithine/N-succinyldiaminopimelate aminotransferase: LRK53_01815.
5. N-Acetylornithine + Carbamoyl phosphate <=> N-Acetyl-L-citrulline. Carbamoyl phosphate + N-Acetylornithine <=> Orthophosphate + N-Acetyl-L-citrulline (R07245, EC 2.1.3.9). Catalysed by N-acetylornithine carbamoyltransferase: LRK53_07530.
6. N-Acetyl-L-citrulline <=> L-Citrulline. N-Acetyl-L-citrulline + H2O <=> Acetate + L-Citrulline (R09107, EC 3.5.1.16). Catalysed by acetylornithine deacetylase: LRK53_07550.
7. L-Citrulline + L-Aspartate <=> N-(L-Arginino)succinate. ATP + L-Citrulline + L-Aspartate <=> AMP + Diphosphate + N-(L-Arginino)succinate (R01954, EC 6.3.4.5). Catalysed by argininosuccinate synthase: LRK53_07545.
8. N-(L-Arginino)succinate <=> L-Arginine + Fumarate. N-(L-Arginino)succinate <=> Fumarate + L-Arginine (R01086, EC 4.3.2.1). Catalysed by argininosuccinate lyase: LRK53_07565.

[Reaction sequence 21]
1. GTP <=> Formamidopyrimidine nucleoside triphosphate. Reaction R00428 (folE, folE2), as in step 1 of reaction sequence 5.
2. Formamidopyrimidine nucleoside triphosphate <=> 2,5-Diaminopyrimidine nucleoside triphosphate. Reaction R05046 (folE, folE2), as in step 2 of reaction sequence 5.
3. 2,5-Diaminopyrimidine nucleoside triphosphate <=> 2,5-Diamino-6-(5'-triphosphoryl-3',4'-trihydroxy-2'-oxopentyl)-amino-4-oxopyrimidine. Reaction R05048 (folE, folE2), as in step 3 of reaction sequence 5.
4. 2,5-Diamino-6-(5'-triphosphoryl-3',4'-trihydroxy-2'-oxopentyl)-amino-4-oxopyrimidine <=> 7,8-Dihydroneopterin 3'-triphosphate. Reaction R04639 (folE, folE2), as in step 4 of reaction sequence 5.
5. 7,8-Dihydroneopterin 3'-triphosphate <=> 6-Carboxy-5,6,7,8-tetrahydropterin. 7,8-Dihydroneopterin 3'-triphosphate + H2O <=> 6-Carboxy-5,6,7,8-tetrahydropterin + Acetaldehyde + Triphosphate (R09959, EC 4.1.2.50). Catalysed by 6-pyruvoyltetrahydropterin/6-carboxytetrahydropterin synthase: queD (LRK53_02150).
6. 6-Carboxy-5,6,7,8-tetrahydropterin <=> 7-Carboxy-7-carbaguanine. 6-Carboxy-5,6,7,8-tetrahydropterin <=> 7-Carboxy-7-carbaguanine + Ammonia (R10002, EC 4.3.99.3). Catalysed by 7-carboxy-7-deazaguanine synthase: queE (LRK53_05170).
7. 7-Carboxy-7-carbaguanine <=> 7-Cyano-7-carbaguanine. 2 ATP + Ammonia + 7-Carboxy-7-carbaguanine <=> 2 AMP + 2 Diphosphate + 7-Cyano-7-carbaguanine (R09978, EC 6.3.4.20). Catalysed by 7-cyano-7-deazaguanine synthase: queC (LRK53_05175).
8. 7-Cyano-7-carbaguanine <=> 7-Aminomethyl-7-carbaguanine. 7-Aminomethyl-7-carbaguanine + 2 NADP+ <=> 7-Cyano-7-carbaguanine + 2 NADPH + 2 H+ (R07605, EC 1.7.1.13). Catalysed by 7-cyano-7-deazaguanine reductase: queF (LRK53_03330).

[Reaction sequence 22]
1. Phosphoenolpyruvate + D-Erythrose 4-phosphate <=> 2-Dehydro-3-deoxy-D-arabino-heptonate 7-phosphate. Phosphoenolpyruvate + D-Erythrose 4-phosphate + H2O <=> 2-Dehydro-3-deoxy-D-arabino-heptonate 7-phosphate + Orthophosphate (R01826, EC 2.5.1.54). Catalysed by 3-deoxy-7-phosphoheptulonate synthase: LRK53_06505, LRK53_07220.
2. 2-Dehydro-3-deoxy-D-arabino-heptonate 7-phosphate <=> 3-Dehydroquinate. 2-Dehydro-3-deoxy-D-arabino-heptonate 7-phosphate <=> 3-Dehydroquinate + Orthophosphate (R03083, EC 4.2.3.4). Catalysed by 3-dehydroquinate synthase: aroB (LRK53_05620).
3. 3-Dehydroquinate <=> 3-Dehydroshikimate. 3-Dehydroquinate <=> 3-Dehydroshikimate + H2O (R03084, EC 4.2.1.10). Catalysed by 3-dehydroquinate dehydratase II: aroQ (LRK53_01620).
4. 3-Dehydroshikimate <=> Shikimate. Shikimate + NADP+ <=> 3-Dehydroshikimate + NADPH + H+ (R02413, EC 1.1.1.25). Catalysed by shikimate dehydrogenase: aroE (LRK53_02375).
5. Shikimate <=> Shikimate 3-phosphate. ATP + Shikimate <=> ADP + Shikimate 3-phosphate (R02412, EC 2.7.1.71). Catalysed by shikimate kinase: LRK53_05625.
6. Shikimate 3-phosphate <=> 5-O-(1-Carboxyvinyl)-3-phosphoshikimate. Phosphoenolpyruvate + Shikimate 3-phosphate <=> Orthophosphate + 5-O-(1-Carboxyvinyl)-3-phosphoshikimate (R03460, EC 2.5.1.19). Catalysed by 3-phosphoshikimate 1-carboxyvinyltransferase: aroA (LRK53_09760).
7. 5-O-(1-Carboxyvinyl)-3-phosphoshikimate <=> Chorismate. 5-O-(1-Carboxyvinyl)-3-phosphoshikimate <=> Chorismate + Orthophosphate (R01714, EC 4.2.3.5). Catalysed by chorismate synthase: aroC (LRK53_08310).

[Reaction sequence 23]
1. D-Fructose 6-phosphate <=> D-Glucosamine 6-phosphate. L-Glutamine + D-Fructose 6-phosphate <=> L-Glutamate + D-Glucosamine 6-phosphate (R00768, EC 2.6.1.16). Catalysed by glutamine---fructose-6-phosphate transaminase (isomerizing): LRK53_00685, glmS (LRK53_04320), glmS (LRK53_11600).
2. D-Glucosamine 6-phosphate <=> alpha-D-Glucosamine 1-phosphate. alpha-D-Glucosamine 1-phosphate <=> D-Glucosamine 6-phosphate (R02060, EC 5.4.2.10). Catalysed by phosphoglucosamine mutase: glmM (LRK53_11515).
3. alpha-D-Glucosamine 1-phosphate <=> N-Acetyl-alpha-D-glucosamine 1-phosphate. Acetyl-CoA + alpha-D-Glucosamine 1-phosphate <=> CoA + N-Acetyl-alpha-D-glucosamine 1-phosphate (R05332, EC 2.3.1.157). Catalysed by bifunctional UDP-N-acetylglucosamine pyrophosphorylase / glucosamine-1-phosphate N-acetyltransferase: glmU (LRK53_02210).
4. N-Acetyl-alpha-D-glucosamine 1-phosphate <=> UDP-N-acetyl-alpha-D-glucosamine. UTP + N-Acetyl-alpha-D-glucosamine 1-phosphate <=> Diphosphate + UDP-N-acetyl-alpha-D-glucosamine (R00416, EC 2.7.7.23). Catalysed by bifunctional UDP-N-acetylglucosamine pyrophosphorylase / glucosamine-1-phosphate N-acetyltransferase: glmU.
5. UDP-N-acetyl-alpha-D-glucosamine <=> UDP-N-acetyl-3-(1-carboxyvinyl)-D-glucosamine. Phosphoenolpyruvate + UDP-N-acetyl-alpha-D-glucosamine <=> UDP-N-acetyl-3-(1-carboxyvinyl)-D-glucosamine + Orthophosphate (R00660, EC 2.5.1.7). Catalysed by UDP-N-acetylglucosamine 1-carboxyvinyltransferase: murA (LRK53_15670).
6. UDP-N-acetyl-3-(1-carboxyvinyl)-D-glucosamine <=> UDP-N-acetylmuramate. UDP-N-acetylmuramate + NAD+ <=> UDP-N-acetyl-3-(1-carboxyvinyl)-D-glucosamine + NADH + H+ (R03191, EC 1.3.1.98). Catalysed by UDP-N-acetylmuramate dehydrogenase: murB (LRK53_12790). Alternatively: UDP-N-acetylmuramate + NADP+ <=> UDP-N-acetyl-3-(1-carboxyvinyl)-D-glucosamine + NADPH + H+ (R03192, EC 1.3.1.98). Catalysed by UDP-N-acetylmuramate dehydrogenase: murB.

[Reaction sequence 24]
1. Chorismate <=> Anthranilate. Chorismate + Ammonia <=> Anthranilate + Pyruvate + H2O (R00985, EC 4.1.3.27). Catalysed by anthranilate synthase component I: trpE (LRK53_17085); anthranilate synthase component II: LRK53_16995. Alternatively: Chorismate + L-Glutamine <=> Anthranilate + Pyruvate + L-Glutamate (R00986, EC 4.1.3.27). Catalysed by anthranilate synthase component I: trpE; anthranilate synthase component II: LRK53_16995.
2. Anthranilate <=> N-(5-Phospho-D-ribosyl)anthranilate. N-(5-Phospho-D-ribosyl)anthranilate + Diphosphate <=> Anthranilate + 5-Phospho-alpha-D-ribose 1-diphosphate (R01073, EC 2.4.2.18). Catalysed by anthranilate phosphoribosyltransferase: trpD (LRK53_16990).
3. N-(5-Phospho-D-ribosyl)anthranilate <=> 1-(2-Carboxyphenylamino)-1-deoxy-D-ribulose 5-phosphate (R03509, EC 5.3.1.24). Catalysed by phosphoribosylanthranilate isomerase: LRK53_08340.
4. 1-(2-Carboxyphenylamino)-1-deoxy-D-ribulose 5-phosphate <=> Indoleglycerol phosphate. 1-(2-Carboxyphenylamino)-1-deoxy-D-ribulose 5-phosphate <=> Indoleglycerol phosphate + CO2 + H2O (R03508, EC 4.1.1.48). Catalysed by indole-3-glycerol phosphate synthase: trpC (LRK53_16985).
5. Indoleglycerol phosphate <=> L-Tryptophan. L-Serine + Indoleglycerol phosphate <=> L-Tryptophan + D-Glyceraldehyde 3-phosphate + H2O (R02722, EC 4.2.1.20). Catalysed by tryptophan synthase alpha chain: trpA (LRK53_08355); tryptophan synthase beta chain: trpB (LRK53_08350).

[Reaction sequence 25]
1. Acetyl-CoA + Oxaloacetate <=> Citrate. Reaction R00351 (LRK53_16720, prpC), as in step 1 of reaction sequence 3.
2. Citrate <=> cis-Aconitate. Reaction R01325 (acnA, LRK53_17225), as in step 2 of reaction sequence 3.
3. cis-Aconitate <=> Isocitrate. Reaction R01900 (acnA, LRK53_17225), as in step 2 of reaction sequence 3.
4. Isocitrate <=> Glyoxylate. Isocitrate <=> Succinate + Glyoxylate (R00479, EC 4.1.3.1). Catalysed by isocitrate/methylisocitrate lyase: aceA (LRK53_03375).
5. Acetyl-CoA + Glyoxylate <=> (S)-Malate. (S)-Malate + CoA <=> Acetyl-CoA + H2O + Glyoxylate (R00472, EC 2.3.3.9). Catalysed by malate synthase: aceB (LRK53_03380).
6. (S)-Malate <=> Oxaloacetate. Reaction R00342 (LRK53_09435), as in step 10 of reaction sequence 3.

[Reaction sequence 26]
1. L-Aspartate <=> 4-Phospho-L-aspartate. Reaction R00480 (LRK53_15945), as in step 1 of reaction sequence 14.
2. 4-Phospho-L-aspartate <=> L-Aspartate 4-semialdehyde. Reaction R02291 (LRK53_08320), as in step 2 of reaction sequence 14.
3. L-Aspartate 4-semialdehyde <=> L-Homoserine. L-Homoserine + NAD+ <=> L-Aspartate 4-semialdehyde + NADH + H+ (R01773, EC 1.1.1.3). Catalysed by homoserine dehydrogenase: LRK53_03165, LRK53_04705. Alternatively: L-Homoserine + NADP+ <=> L-Aspartate 4-semialdehyde + NADPH + H+ (R01775, EC 1.1.1.3). Catalysed by homoserine dehydrogenase: LRK53_03165, LRK53_04705.
4. L-Homoserine <=> O-Phospho-L-homoserine. ATP + L-Homoserine <=> ADP + O-Phospho-L-homoserine (R01771, EC 2.7.1.39). Catalysed by homoserine kinase: LRK53_03160.
5. O-Phospho-L-homoserine <=> L-Threonine. O-Phospho-L-homoserine + H2O <=> L-Threonine + Orthophosphate (R01466, EC 4.2.3.1). Catalysed by threonine synthase: thrC (LRK53_03155).

[Reaction sequence 27]
1. D-Galactonate <=> 2-Dehydro-3-deoxy-D-galactonate. D-Galactonate <=> 2-Dehydro-3-deoxy-D-galactonate + H2O (R03033, EC 4.2.1.6). Catalysed by galactonate dehydratase: dgoD (LRK53_04885).
2. 2-Dehydro-3-deoxy-D-galactonate <=> 2-Dehydro-3-deoxy-6-phospho-D-galactonate. ATP + 2-Dehydro-3-deoxy-D-galactonate <=> ADP + 2-Dehydro-3-deoxy-6-phospho-D-galactonate (R03387, EC 2.7.1.58). Catalysed by 2-dehydro-3-deoxygalactonokinase: LRK53_04895.
3. 2-Dehydro-3-deoxy-6-phospho-D-galactonate <=> D-Glyceraldehyde 3-phosphate. 2-Dehydro-3-deoxy-6-phospho-D-galactonate <=> Pyruvate + D-Glyceraldehyde 3-phosphate (R01064, EC 4.1.2.21). Catalysed by 2-dehydro-3-deoxyphosphogalactonate aldolase: LRK53_04890.
4. D-Glyceraldehyde 3-phosphate <=> 3-Phospho-D-glyceroyl phosphate. Reaction R01061 (gap, LRK53_00195), as in step 6 of reaction sequence 9. Alternatively: Reaction R01063 (LRK53_00195), as in step 6 of reaction sequence 9.
5. 3-Phospho-D-glyceroyl phosphate <=> 3-Phospho-D-glycerate. Reaction R01512 (LRK53_04285), as in step 7 of reaction sequence 9.

[Reaction sequence 28]
1. UDP <=> dUDP. Reaction R02018 (LRK53_08445, LRK53_17715, LRK53_03355, LRK53_08440), as in step 7 of reaction sequence 18.
2. dUDP <=> dUTP. Reaction R02331 (ndk), as in step 8 of reaction sequence 18.
3. dUTP <=> dUMP. dUTP + H2O <=> dUMP + Diphosphate (R02100, EC 3.6.1.23). Catalysed by dUTP diphosphatase: dut (LRK53_17900).
4. dUMP <=> dTMP. dUMP + 5,10-Methylenetetrahydrofolate <=> Dihydrofolate + dTMP (R02101, EC 2.1.1.45). Catalysed by thymidylate synthase: LRK53_05905.
5. dTMP <=> dTDP. ATP + dTMP <=> ADP + dTDP (R02094, EC 2.7.4.9). Catalysed by dTMP kinase: tmk (LRK53_08915).
6. dTDP <=> dTTP. ATP + dTDP <=> ADP + dTTP (R02093, EC 2.7.4.6). Catalysed by nucleoside-diphosphate kinase: ndk.

[Reaction sequence 29 (genes listed for only part of it)]
1. Oxaloacetate + Propanoyl-CoA <=> 2-Methylcitrate. 2-Methylcitrate + CoA <=> Propanoyl-CoA + Oxaloacetate + H2O (R00931, EC 2.3.3.5). Catalysed by 2-methylcitrate synthase: prpC.
2. 2-Methylcitrate <=> 2-Methyl-trans-aconitate. Reaction R11263. No gene is listed for this step.
3. 2-Methyl-trans-aconitate <=> (Z)-But-2-ene-1,2,3-tricarboxylate. Reaction R11264. No gene is listed for this step.
  Alternative to steps 2-3: 2-Methylcitrate <=> (Z)-But-2-ene-1,2,3-tricarboxylate. 2-Methylcitrate <=> (Z)-But-2-ene-1,2,3-tricarboxylate + H2O (R04424, EC 4.2.1.79). Catalysed by 2-methylcitrate dehydratase: LRK53_09475.
4. (Z)-But-2-ene-1,2,3-tricarboxylate <=> (2S,3R)-3-Hydroxybutane-1,2,3-tricarboxylate. Reaction R04425. No gene is listed for this step.
5. (2S,3R)-3-Hydroxybutane-1,2,3-tricarboxylate <=> Succinate. (2S,3R)-3-Hydroxybutane-1,2,3-tricarboxylate <=> Pyruvate + Succinate (R00409, EC 4.1.3.30). Catalysed by isocitrate/methylisocitrate lyase: aceA; methylisocitrate lyase: prpB (LRK53_09460).
6. Succinate <=> Fumarate. Reaction R02164 (sdhA, LRK53_12615, LRK53_17240, sdhC, sdhD), as in step 8 of reaction sequence 3.
7. Fumarate <=> (S)-Malate. Reaction R01082 (LRK53_15950, LRK53_09230), as in step 9 of reaction sequence 3.
8. (S)-Malate <=> Oxaloacetate. Reaction R00342 (LRK53_09435), as in step 10 of reaction sequence 3.

[Reaction sequence 30]
1. IMP <=> Xanthosine 5'-phosphate. IMP + NAD+ + H2O <=> Xanthosine 5'-phosphate + NADH + H+ (R01130, EC 1.1.1.205). Catalysed by IMP dehydrogenase: guaB (LRK53_11160).
2. Xanthosine 5'-phosphate <=> GMP. ATP + Xanthosine 5'-phosphate + Ammonia <=> AMP + Diphosphate + GMP (R01230, EC 6.3.5.2). Catalysed by GMP synthase (glutamine-hydrolysing): LRK53_01885, guaA (LRK53_11155). Alternatively: ATP + Xanthosine 5'-phosphate + L-Glutamine + H2O <=> AMP + Diphosphate + GMP + L-Glutamate (R01231, EC 6.3.5.2). Catalysed by GMP synthase (glutamine-hydrolysing): LRK53_01885, guaA.
3. GMP <=> GDP. ATP + GMP <=> ADP + GDP (R00332, EC 2.7.4.8). Catalysed by guanylate kinase: gmk (LRK53_16785).
4. GDP <=> GTP. ATP + GDP <=> ADP + GTP (R00330, EC 2.7.4.6). Catalysed by nucleoside-diphosphate kinase: ndk.

[Reaction sequence 31]
1. UMP <=> UDP. ATP + UMP <=> ADP + UDP (R00158, EC 2.7.4.22). Catalysed by uridylate kinase: pyrH (LRK53_06695).
2. UDP <=> UTP. ATP + UDP <=> ADP + UTP (R00156, EC 2.7.4.6). Catalysed by nucleoside-diphosphate kinase: ndk.
3. UTP <=> CTP. ATP + UTP + Ammonia <=> ADP + Orthophosphate + CTP (R00571, EC 6.3.4.2). Catalysed by CTP synthase: LRK53_12320. Alternatively: ATP + UTP + L-Glutamine + H2O <=> ADP + Orthophosphate + CTP + L-Glutamate (R00573, EC 6.3.4.2). Catalysed by CTP synthase: LRK53_12320.
4. CTP <=> CDP. ATP + CDP <=> ADP + CTP (R00570, EC 2.7.4.6). Catalysed by nucleoside-diphosphate kinase: ndk.

[Reaction sequence 32]
1. L-Tyrosine <=> 3-(4-Hydroxyphenyl)pyruvate. L-Tyrosine + 2-Oxoglutarate <=> 3-(4-Hydroxyphenyl)pyruvate + L-Glutamate (R00734, EC 2.6.1.1, 2.6.1.57, 2.6.1.9). Catalysed by aspartate aminotransferase: LRK53_09430; histidinol-phosphate aminotransferase: hisC; aromatic-amino-acid transaminase: LRK53_03475.
2. 3-(4-Hydroxyphenyl)pyruvate <=> Homogentisate. 3-(4-Hydroxyphenyl)pyruvate + Oxygen <=> Homogentisate + CO2 (R02521, EC 1.13.11.27). Catalysed by 4-hydroxyphenylpyruvate dioxygenase: hppD (LRK53_17215).
3. Homogentisate <=> 4-Maleylacetoacetate. Homogentisate + Oxygen <=> 4-Maleylacetoacetate (R02519, EC 1.13.11.5). Catalysed by homogentisate 1,2-dioxygenase: hmgA (LRK53_17210).
4. 4-Maleylacetoacetate <=> 4-Fumarylacetoacetate (R03181, EC 5.2.1.2). Catalysed by maleylacetoacetate isomerase: maiA (LRK53_04290).
5. 4-Fumarylacetoacetate <=> Acetoacetate + Fumarate. Acetoacetate + Fumarate <=> 4-Fumarylacetoacetate + H2O (R01364, EC 3.7.1.2). Catalysed by fumarylacetoacetate (FAA) hydrolase: LRK53_17205.

[Reaction sequence 33]
1. L-Histidine <=> Urocanate. L-Histidine <=> Urocanate + Ammonia (R01168, EC 4.3.1.3). Catalysed by histidine ammonia-lyase: hutH (LRK53_08105), LRK53_08775.
2. Urocanate <=> 4-Imidazolone-5-propanoate. 4-Imidazolone-5-propanoate <=> Urocanate + H2O (R02914, EC 4.2.1.49). Catalysed by urocanate hydratase: LRK53_08110, hutU (LRK53_12480).
3. 4-Imidazolone-5-propanoate <=> N-Formimino-L-glutamate. 4-Imidazolone-5-propanoate + H2O <=> N-Formimino-L-glutamate (R02288, EC 3.5.2.7). Catalysed by imidazolonepropionase: hutI (LRK53_12565).
4. N-Formimino-L-glutamate <=> N-Formyl-L-glutamate. N-Formimino-L-glutamate + H2O <=> N-Formyl-L-glutamate + Ammonia (R02286, EC 3.5.3.13). Catalysed by formimidoylglutamate deiminase: LRK53_12555.
5. N-Formyl-L-glutamate <=> L-Glutamate. N-Formyl-L-glutamate + H2O <=> Formate + L-Glutamate (R00525, EC 3.5.1.68). Catalysed by N-formylglutamate deformylase: hutG (LRK53_07355).

[Reaction sequence 34]
1. L-Aspartate <=> Iminoaspartate. L-Aspartate + Oxygen <=> Iminoaspartate + Hydrogen peroxide (R00481, EC 1.4.3.16). Catalysed by L-aspartate oxidase: LRK53_14705.
2. Iminoaspartate <=> Quinolinate. Quinolinate + 2 H2O + Orthophosphate <=> Iminoaspartate + Glycerone phosphate (R04292, EC 2.5.1.72). Catalysed by quinolinate synthase: nadA (LRK53_14710).
3. Quinolinate <=> Nicotinate D-ribonucleotide. Nicotinate D-ribonucleotide + Diphosphate + CO2 <=> Quinolinate + 5-Phospho-alpha-D-ribose 1-diphosphate (R03348, EC 2.4.2.19). Catalysed by nicotinate-nucleotide pyrophosphorylase (carboxylating): nadC (LRK53_14805).
4. Nicotinate D-ribonucleotide <=> Deamino-NAD+. ATP + Nicotinate D-ribonucleotide <=> Diphosphate + Deamino-NAD+ (R03005, EC 2.7.7.18). Catalysed by nicotinate-nucleotide adenylyltransferase: nadD (LRK53_07185).
5. Deamino-NAD+ <=> NAD+. ATP + Deamino-NAD+ + L-Glutamine + H2O <=> AMP + Diphosphate + NAD+ + L-Glutamate (R00257, EC 6.3.5.1). Catalysed by NAD+ synthase (glutamine-hydrolysing): LRK53_05035.

[Reaction sequence 35]
1. L-Valine <=> 3-Methyl-2-oxobutanoic acid. Reaction R01214 (LRK53_03115, LRK53_16515), as in step 5 of reaction sequence 8.
2. 3-Methyl-2-oxobutanoic acid <=> 2-Dehydropantoate. 5,10-Methylenetetrahydrofolate + 3-Methyl-2-oxobutanoic acid + H2O <=> Tetrahydrofolate + 2-Dehydropantoate (R01226, EC 2.1.2.11). Catalysed by 3-methyl-2-oxobutanoate hydroxymethyltransferase: panB (LRK53_13500).
3. 2-Dehydropantoate <=> (R)-Pantoate. (R)-Pantoate + NADP+ <=> 2-Dehydropantoate + NADPH + H+ (R02472, EC 1.1.1.169). Catalysed by 2-dehydropantoate 2-reductase: panE (LRK53_06900).
4. New starting compound: L-Aspartate <=> beta-Alanine. L-Aspartate <=> beta-Alanine + CO2 (R00489, EC 4.1.1.11). Catalysed by aspartate 1-decarboxylase: LRK53_13490.
5. (R)-Pantoate + beta-Alanine <=> Pantothenate. ATP + (R)-Pantoate + beta-Alanine <=> AMP + Diphosphate + Pantothenate (R02473, EC 6.3.2.1). Catalysed by pantoate--beta-alanine ligase: panC (LRK53_13495).

[Reaction sequence 36]
1. Pantothenate <=> D-4'-Phosphopantothenate. ATP + Pantothenate <=> ADP + D-4'-Phosphopantothenate (R03018, EC 2.7.1.33). Catalysed by type III pantothenate kinase: LRK53_17365.
2. D-4'-Phosphopantothenate <=> (R)-4'-Phosphopantothenoyl-L-cysteine. CTP + D-4'-Phosphopantothenate + L-Cysteine <=> CMP + Diphosphate + (R)-4'-Phosphopantothenoyl-L-cysteine (R04231, EC 6.3.2.5). Catalysed by phosphopantothenoylcysteine decarboxylase / phosphopantothenate---cysteine ligase: coaBC (LRK53_17905).
3. (R)-4'-Phosphopantothenoyl-L-cysteine <=> Pantetheine 4'-phosphate. (R)-4'-Phosphopantothenoyl-L-cysteine <=> Pantetheine 4'-phosphate + CO2 (R03269, EC 4.1.1.36). Catalysed by phosphopantothenoylcysteine decarboxylase / phosphopantothenate---cysteine ligase: coaBC.
4. Pantetheine 4'-phosphate <=> Dephospho-CoA. ATP + Pantetheine 4'-phosphate <=> Diphosphate + Dephospho-CoA (R03035, EC 2.7.7.3). Catalysed by pantetheine-phosphate adenylyltransferase: coaD (LRK53_15235).
5. Dephospho-CoA <=> CoA. ATP + Dephospho-CoA <=> ADP + CoA (R00130, EC 2.7.1.24). Catalysed by dephospho-CoA kinase: coaE (LRK53_05920).

[Reaction sequence 37]
1. Pimeloyl-[acyl-carrier protein] <=> 8-Amino-7-oxononanoate. Pimeloyl-[acyl-carrier protein] + L-Alanine <=> 8-Amino-7-oxononanoate + Acyl-carrier protein + CO2 (R10124, EC 2.3.1.47). Catalysed by 8-amino-7-oxononanoate synthase: bioF (LRK53_03035).
2. New starting compound: Pimeloyl-CoA <=> 8-Amino-7-oxononanoate. Pimeloyl-CoA + L-Alanine <=> 8-Amino-7-oxononanoate + CoA + CO2 (R03210, EC 2.3.1.47). Catalysed by 8-amino-7-oxononanoate synthase: bioF.
3. 8-Amino-7-oxononanoate <=> 7,8-Diaminononanoate. S-Adenosyl-L-methionine + 8-Amino-7-oxononanoate <=> S-Adenosyl-4-methylthio-2-oxobutanoate + 7,8-Diaminononanoate (R03231, EC 2.6.1.62). Catalysed by adenosylmethionine---8-amino-7-oxononanoate aminotransferase: LRK53_05775.
4. 7,8-Diaminononanoate <=> Dethiobiotin. ATP + 7,8-Diaminononanoate + CO2 <=> ADP + Orthophosphate + Dethiobiotin (R03182, EC 6.3.3.3). Catalysed by dethiobiotin synthetase: bioD (LRK53_01195).
5. Dethiobiotin <=> Biotin. Dethiobiotin + Sulfur donor + 2 S-Adenosyl-L-methionine + 2 e- + 2 H+ <=> Biotin + 2 L-Methionine + 2 5'-Deoxyadenosine (R01078, EC 2.8.1.6). Catalysed by biotin synthase: bioB (LRK53_03040).

[Reaction sequence 38]
1. L-Methionine <=> S-Adenosyl-L-methionine. Reaction R00177 (metK), as in step 1 of reaction sequence 12.
2. S-Adenosyl-L-methionine <=> S-Adenosyl-L-homocysteine. S-Adenosyl-L-methionine + DNA cytosine <=> S-Adenosyl-L-homocysteine + 5-Methylcytosine in DNA (R04858, EC 2.1.1.37). Catalysed by DNA (cytosine-5)-methyltransferase 1: LRK53_01975.
3. S-Adenosyl-L-homocysteine <=> L-Homocysteine. S-Adenosyl-L-homocysteine + H2O <=> Adenosine + L-Homocysteine (R00192, EC 3.13.2.1). Catalysed by adenosylhomocysteinase: ahcY (LRK53_16495).
4. L-Serine + L-Homocysteine <=> L-Cystathionine. L-Serine + L-Homocysteine <=> L-Cystathionine + H2O (R01290, EC 4.2.1.22). Catalysed by cystathionine beta-synthase: LRK53_04315.

[Reaction sequence 39]
1. IMP <=> N6-(1,2-Dicarboxyethyl)-AMP. GTP + IMP + L-Aspartate <=> GDP + Orthophosphate + N6-(1,2-Dicarboxyethyl)-AMP (R01135, EC 6.3.4.4). Catalysed by adenylosuccinate synthase: LRK53_09550.
2. N6-(1,2-Dicarboxyethyl)-AMP <=> AMP. N6-(1,2-Dicarboxyethyl)-AMP <=> Fumarate + AMP (R01083, EC 4.3.2.2). Catalysed by adenylosuccinate lyase: purB.
3. AMP <=> ADP. ATP + AMP <=> 2 ADP (R00127, EC 2.7.4.3). Catalysed by adenylate kinase: LRK53_01795.
4. ADP <=> ATP. ATP + NDP <=> ADP + Nucleoside triphosphate (R00331, EC 2.7.4.6). Catalysed by nucleoside-diphosphate kinase: ndk.

[Reaction sequence 40]
1. D-Ribulose 5-phosphate <=> D-Arabinose 5-phosphate. D-Arabinose 5-phosphate <=> D-Ribulose 5-phosphate (R01530, EC 5.3.1.13). Catalysed by arabinose-5-phosphate isomerase: LRK53_15680.
2. D-Arabinose 5-phosphate <=> 3-Deoxy-D-manno-octulosonate 8-phosphate. 3-Deoxy-D-manno-octulosonate 8-phosphate + Orthophosphate <=> Phosphoenolpyruvate + D-Arabinose 5-phosphate + H2O (R03254, EC 2.5.1.55). Catalysed by 2-dehydro-3-deoxyphosphooctonate aldolase (KDO 8-P synthase): kdsA (LRK53_12315).
3. 3-Deoxy-D-manno-octulosonate 8-phosphate <=> 3-Deoxy-D-manno-octulosonate. 3-Deoxy-D-manno-octulosonate 8-phosphate + H2O <=> 3-Deoxy-D-manno-octulosonate + Orthophosphate (R03350, EC 3.1.3.45). Catalysed by 3-deoxy-D-manno-octulosonate 8-phosphate phosphatase (KDO 8-P phosphatase): LRK53_15685.
4. 3-Deoxy-D-manno-octulosonate <=> CMP-3-deoxy-D-manno-octulosonate. CTP + 3-Deoxy-D-manno-octulosonate <=> Diphosphate + CMP-3-deoxy-D-manno-octulosonate (R03351, EC 2.7.7.38). Catalysed by 3-deoxy-manno-octulosonate cytidylyltransferase (CMP-KDO synthetase): kdsB (LRK53_09765).

[Reaction sequence 41]
1. beta-D-Glucose 6-phosphate <=> D-Glucono-1,5-lactone 6-phosphate. Reaction R02736 (zwf), as in step 1 of reaction sequence 7.
2. D-Glucono-1,5-lactone 6-phosphate <=> 6-Phospho-D-gluconate. Reaction R02035 (pgl), as in step 2 of reaction sequence 7.
3. 6-Phospho-D-gluconate <=> 2-Dehydro-3-deoxy-6-phospho-D-gluconate. 6-Phospho-D-gluconate <=> 2-Dehydro-3-deoxy-6-phospho-D-gluconate + H2O (R02036, EC 4.2.1.12). Catalysed by phosphogluconate dehydratase: edd (LRK53_00665).
4. 2-Dehydro-3-deoxy-6-phospho-D-gluconate <=> D-Glyceraldehyde 3-phosphate + Pyruvate (R05605, EC 4.1.2.14). Catalysed by 2-dehydro-3-deoxyphosphogluconate aldolase / (4S)-4-hydroxy-2-oxoglutarate aldolase: LRK53_00660.

This pathway is Metabolic pathways - Rhodanobacter thiooxydans.
KEGG pathway rth01100
